A KEGG organism pathway
Organism: Desulfitobacterium hafniense Y51 (Prokaryotes > Bacteria > Clostridia > Desulfitobacterium)
Genes are placed on KEGG's reference pathway by orthology. The organism may not use every step.

Reaction sequence 1:
(1) 5-Phospho-alpha-D-ribose 1-diphosphate <=> 1-(5-Phospho-D-ribosyl)-ATP. 1-(5-Phospho-D-ribosyl)-ATP + Diphosphate <=> ATP + 5-Phospho-alpha-D-ribose 1-diphosphate (R01071, EC 2.4.2.17). Catalysed by ATP phosphoribosyltransferase: DSY3914; ATP phosphoribosyltransferase regulatory subunit: DSY3916.
(2) 1-(5-Phospho-D-ribosyl)-ATP => Phosphoribosyl-AMP. 1-(5-Phospho-D-ribosyl)-ATP + H2O <=> Phosphoribosyl-AMP + Diphosphate (R04035, EC 3.6.1.31). Catalysed by phosphoribosyl-AMP cyclohydrolase / phosphoribosyl-ATP pyrophosphohydrolase: DSY3907.
(3) Phosphoribosyl-AMP => 5-(5-Phospho-D-ribosylaminoformimino)-1-(5-phosphoribosyl)-imidazole-4-carboxamide. Phosphoribosyl-AMP + H2O <=> 5-(5-Phospho-D-ribosylaminoformimino)-1-(5-phosphoribosyl)-imidazole-4-carboxamide (R04037, EC 3.5.4.19). Catalysed by phosphoribosyl-AMP cyclohydrolase / phosphoribosyl-ATP pyrophosphohydrolase: DSY3907.
(4) 5-(5-Phospho-D-ribosylaminoformimino)-1-(5-phosphoribosyl)-imidazole-4-carboxamide <=> N-(5'-Phospho-D-1'-ribulosylformimino)-5-amino-1-(5''-phospho-D-ribosyl)-4-imidazolecarboxamide (R04640, EC 5.3.1.16). Catalysed by phosphoribosylformimino-5-aminoimidazole carboxamide ribotide isomerase: DSY3909.
(5) N-(5'-Phospho-D-1'-ribulosylformimino)-5-amino-1-(5''-phospho-D-ribosyl)-4-imidazolecarboxamide => D-erythro-1-(Imidazol-4-yl)glycerol 3-phosphate. N-(5'-Phospho-D-1'-ribulosylformimino)-5-amino-1-(5''-phospho-D-ribosyl)-4-imidazolecarboxamide + L-Glutamine <=> D-erythro-1-(Imidazol-4-yl)glycerol 3-phosphate + 1-(5'-Phosphoribosyl)-5-amino-4-imidazolecarboxamide + L-Glutamate (R04558, EC 4.3.2.10). Catalysed by imidazole glycerol-phosphate synthase subunit HisF: DSY3908; imidazole glycerol-phosphate synthase subunit HisH: DSY3910.
(6) D-erythro-1-(Imidazol-4-yl)glycerol 3-phosphate => 3-(Imidazol-4-yl)-2-oxopropyl phosphate. D-erythro-1-(Imidazol-4-yl)glycerol 3-phosphate <=> 3-(Imidazol-4-yl)-2-oxopropyl phosphate + H2O (R03457, EC 4.2.1.19). Catalysed by imidazoleglycerol-phosphate dehydratase: DSY3911.
(7) 3-(Imidazol-4-yl)-2-oxopropyl phosphate <=> L-Histidinol phosphate. L-Histidinol phosphate + 2-Oxoglutarate <=> 3-(Imidazol-4-yl)-2-oxopropyl phosphate + L-Glutamate (R03243, EC 2.6.1.9). Catalysed by histidinol-phosphate aminotransferase: DSY3912.
(8) L-Histidinol phosphate => L-Histidinol. L-Histidinol phosphate + H2O <=> L-Histidinol + Orthophosphate (R03013, EC 3.1.3.15). Catalysed by histidinol-phosphatase (PHP family): DSY1025, DSY2929.
(9) L-Histidinol => L-Histidinal. L-Histidinol + NAD+ <=> L-Histidinal + NADH + H+ (R03012, EC 1.1.1.23). Catalysed by histidinol dehydrogenase: DSY3913.
(10) L-Histidinal => L-Histidine. L-Histidinal + H2O + NAD+ <=> L-Histidine + NADH + H+ (R01163, EC 1.1.1.23). Catalysed by histidinol dehydrogenase: DSY3913.

Further reactions:
- Imidazole-4-acetaldehyde => Imidazole-4-acetate. Imidazole-4-acetaldehyde + NAD+ + H2O <=> Imidazole-4-acetate + NADH + H+ (R04065, EC 1.2.1.3). Catalysed by aldehyde dehydrogenase (NAD+): DSY1102.

This pathway is Histidine metabolism - Desulfitobacterium hafniense Y51.
KEGG pathway dsy00340
Class: Metabolism > Amino acid metabolism

Modules complete in this genome:
- Histidine biosynthesis, PRPP => histidine (M00026)
